Fructose and mannose metabolism in Phoenicibacter congonensis
Subsystem of 1944646.3 (emmamglass/ProbioticsAndWomensHealth), a genome-scale metabolic model of Phoenicibacter congonensis. It holds 5 reactions and 5 genes.
The model file names no subsystems; reactions are grouped by the subsystem or pathway that their identifiers have in BiGG, VMH, KEGG or MetaCyc, so a group may be only a fragment of its pathway.
Identifiers like sha:SH0215 are KEGG genes, often of other species, which seem to stand in for this genome's matching genes.

reaction | equation | compartment | EC | gene rule | PMID
rxn00634_c: D-Glucitol:NAD+ 2-oxidoreductase | Sorbitol + NAD <=> D-Fructose + NADH + H+ | cytosol | 1.1.1.124, 1.1.1.138, 1.1.1.14 | sha:SH0215 | -
rxn33633_c: Mannose-1-Phosphate Guanylyltransferase | D-Mannose1-phosphate + GTP => PPi + GDP-mannose | cytosol | 2.7.7.13 | ful:C4N20_04100 | -
rxn38459_c: D-Fructose 1-phosphate D-glyceraldehyde-3-phosphate-lyase | D-fructose-1-phosphate <=> D-Glyceraldehyde + Glycerone-phosphate | cytosol | 4.1.2.13 | aeq:AEQU_1983 | -
rxn08113_c: D-Allose-6-Phosphate Aldose-Ketose-Isomerase | D-Allose 6-phosphate <=> Allulose 6-phosphate | cytosol | 5.3.1.- | aeq:AEQU_0734 | -
rxn15298_c: Diphosphate:Beta-D-Fructose-6-Phosphate 1-Phosphotransferase | PPi + 6-O-phosphonato-beta-D-fructofuranose <=> Phosphate + H+ + 1,6-di-O-phosphonato-beta-D-fructofuranose | cytosol | 2.7.1.90 | eyy:EGYY_04530 | -